# Cysteine and methionine metabolism - Streptococcus thermophilus LMG 18311
KEGG pathway stl00270
Organism: Streptococcus thermophilus LMG 18311 (Prokaryotes > Bacteria > Bacilli > Streptococcus)
Genes are placed on KEGG's reference pathway by orthology. The organism may not use every step.
Class: Metabolism > Amino acid metabolism

[Methionine biosynthesis, aspartate => homoserine => methionine (module M00017, complete in this genome)]
(1) L-Aspartate => 4-Phospho-L-aspartate. ATP + L-Aspartate <=> ADP + 4-Phospho-L-aspartate (R00480, EC 2.7.2.4). Catalysed by aspartate kinase: lysC (stu0378).
(2) 4-Phospho-L-aspartate => L-Aspartate 4-semialdehyde. L-Aspartate 4-semialdehyde + Orthophosphate + NADP+ <=> 4-Phospho-L-aspartate + NADPH + H+ (R02291, EC 1.2.1.11). Catalysed by aspartate-semialdehyde dehydrogenase: asd (stu1298).
(3) L-Aspartate 4-semialdehyde <=> L-Homoserine. L-Homoserine + NAD+ <=> L-Aspartate 4-semialdehyde + NADH + H+ (R01773, EC 1.1.1.3). Catalysed by homoserine dehydrogenase: hom (stu0469). Alternatively: L-Homoserine + NADP+ <=> L-Aspartate 4-semialdehyde + NADPH + H+ (R01775, EC 1.1.1.3). Catalysed by homoserine dehydrogenase: hom.
(4) L-Homoserine <=> O-Succinyl-L-homoserine. Succinyl-CoA + L-Homoserine <=> CoA + O-Succinyl-L-homoserine (R01777, EC 2.3.1.46). Catalysed by homoserine O-succinyltransferase/O-acetyltransferase: metA (stu1222).
(5) O-Succinyl-L-homoserine => L-Cystathionine. O-Succinyl-L-homoserine + L-Cysteine <=> L-Cystathionine + Succinate (R03260, EC 2.5.1.48). Catalysed by cystathionine gamma-synthase: metB1 (stu0352).
(6) From the product of step 3: L-Homoserine => O-Phospho-L-homoserine. ATP + L-Homoserine <=> ADP + O-Phospho-L-homoserine (R01771, EC 2.7.1.39). Catalysed by homoserine kinase: thrB (stu0470).
(7) O-Phospho-L-homoserine => L-Cystathionine. Reaction R13363. No gene is listed for this step.
(8) L-Cystathionine => L-Homocysteine. L-Cystathionine + H2O <=> L-Homocysteine + Ammonia + Pyruvate (R01286, EC 4.4.1.13). Catalysed by cysteine-S-conjugate beta-lyase: metB2 (stu0847); cysteine-S-conjugate beta-lyase: stu0353.
(9) L-Homocysteine => L-Methionine. 5-Methyltetrahydropteroyltri-L-glutamate + L-Homocysteine <=> Tetrahydropteroyltri-L-glutamate + L-Methionine (R04405, EC 2.1.1.14). Catalysed by 5-methyltetrahydropteroyltriglutamate--homocysteine methyltransferase: metE (stu0785).

[Cysteine biosynthesis, serine => cysteine (module M00021, complete in this genome)]
(1) L-Serine <=> O-Acetyl-L-serine. L-Serine + Acetyl-CoA <=> O-Acetyl-L-serine + CoA (R00586, EC 2.3.1.30). Catalysed by serine O-acetyltransferase: cysE1 (stu0083), cysE2 (stu0848), eps4 (stu1103).
(2) O-Acetyl-L-serine + Hydrogen sulfide => L-Cysteine. O-Acetyl-L-serine + Hydrogen sulfide <=> L-Cysteine + Acetate (R00897, EC 2.5.1.47). Catalysed by cysteine synthase: cysM1 (stu0366), cysM2 (stu0846).

[Cysteine biosynthesis, methionine => cysteine (module M00609, partly present)]
(1) L-Methionine => S-Adenosyl-L-methionine. Orthophosphate + Diphosphate + S-Adenosyl-L-methionine <=> ATP + L-Methionine + H2O (R00177, EC 2.5.1.6). Catalysed by S-adenosylmethionine synthetase: metK (stu1172).
(2) S-Adenosyl-L-methionine => S-Adenosyl-L-homocysteine. Reaction R10404. No gene is listed for this step.
(3) S-Adenosyl-L-homocysteine => S-Ribosyl-L-homocysteine. S-Adenosyl-L-homocysteine + H2O <=> S-Ribosyl-L-homocysteine + Adenine (R00194, EC 3.2.2.9). Catalysed by adenosylhomocysteine nucleosidase: pfs (stu0566).
(4) S-Ribosyl-L-homocysteine => L-Homocysteine. S-Ribosyl-L-homocysteine <=> (S)-4,5-Dihydroxypentane-2,3-dione + L-Homocysteine (R01291, EC 4.4.1.21). Catalysed by S-ribosylhomocysteine lyase: luxS (stu0394).
(5) L-Homocysteine => L-Cystathionine. Reaction R10305. No gene is listed for this step.
(6) L-Cystathionine <=> L-Cysteine. Reaction R01001. No gene is listed for this step.

[Further reactions]
- 5'-Methylthioadenosine => 5-Methylthio-D-ribose. 5'-Methylthioadenosine + H2O <=> Adenine + 5-Methylthio-D-ribose (R01401, EC 3.2.2.9). Catalysed by adenosylhomocysteine nucleosidase: pfs.
- 4-Methylthio-2-oxobutanoic acid <=> L-Methionine. L-Glutamine + 4-Methylthio-2-oxobutanoic acid <=> 2-Oxoglutaramate + L-Methionine (R12507, EC 2.6.1.117). Catalysed by L-glutamine---4-(methylsulfanyl)-2-oxobutanoate aminotransferase: aspC3 (stu0463).
- S-Adenosyl-L-homocysteine => L-Homocysteine. S-Adenosyl-L-homocysteine + H2O <=> Adenosine + L-Homocysteine (R00192, EC 3.13.2.1). Catalysed by adenosylhomocysteinase: stu0293.
- Methanethiol => L-Methionine. O-Acetyl-L-homoserine + Methanethiol <=> L-Methionine + Acetate (R00651, EC 2.5.1.49). Catalysed by O-acetylhomoserine (thiol)-lyase: cysD (stu0987).
- L-Homocysteine => L-Methionine. S-Methyl-L-methionine + L-Homocysteine <=> 2 L-Methionine (R11063, EC 2.1.1.10). Catalysed by homocysteine S-methyltransferase: mmuM (stu0584).
- L-Homoserine => O-Acetyl-L-homoserine. Acetyl-CoA + L-Homoserine <=> CoA + O-Acetyl-L-homoserine (R01776, EC 2.3.1.31). Catalysed by homoserine O-succinyltransferase/O-acetyltransferase: metA.
- O-Acetyl-L-homoserine => L-Homocysteine. O-Acetyl-L-homoserine + Hydrogen sulfide <=> L-Homocysteine + Acetate (R01287, EC 2.5.1.49). Catalysed by O-acetylhomoserine (thiol)-lyase: cysD.
- O-Acetyl-L-homoserine => L-Homocysteine. O-Acetyl-L-homoserine + Thiosulfate + Thioredoxin + H+ <=> L-Homocysteine + Sulfite + Thioredoxin disulfide + Acetate (R02026). Catalysed by cystathionine gamma-synthase: metB1; O-acetylhomoserine (thiol)-lyase: cysD.
- O-Acetyl-L-homoserine => L-Cystathionine. O-Acetyl-L-homoserine + L-Cysteine <=> L-Cystathionine + Acetate (R03217, EC 2.5.1.48). Catalysed by cystathionine gamma-synthase: metB1.
- O-Succinyl-L-homoserine => 2-Oxobutanoate. O-Succinyl-L-homoserine + H2O <=> 2-Oxobutanoate + Succinate + Ammonia (R00999, EC 2.5.1.48). Catalysed by cystathionine gamma-synthase: metB1.
- 2-Oxobutanoate <=> (S)-2-Aminobutanoate. (S)-2-Aminobutanoate + 2-Oxoglutarate <=> 2-Oxobutanoate + L-Glutamate (R10991, EC 2.6.1.42). Catalysed by branched-chain amino acid aminotransferase: bcaT (stu0590).
- (S)-2-Aminobutanoate => gamma-L-Glutamyl-L-2-aminobutyrate. ATP + L-Glutamate + (S)-2-Aminobutanoate <=> ADP + Orthophosphate + gamma-L-Glutamyl-L-2-aminobutyrate (R10993, EC 6.3.2.2). Catalysed by glutamate---cysteine ligase: stu1413.
- O-Succinyl-L-homoserine => L-Homocysteine. O-Succinyl-L-homoserine + Hydrogen sulfide <=> L-Homocysteine + Succinate (R01288, EC 2.5.1.48). Catalysed by cystathionine gamma-synthase: metB1.
- L-Cysteine <=> Pyruvate. L-Cysteine + H2O <=> Hydrogen sulfide + Pyruvate + Ammonia (R00782, EC 4.4.1.13). Catalysed by cysteine-S-conjugate beta-lyase: metB2; cysteine-S-conjugate beta-lyase: stu0353.
- Mercaptopyruvate => 3-Mercaptolactate. 3-Mercaptolactate + NAD+ <=> Mercaptopyruvate + NADH + H+ (R03104, EC 1.1.1.27). Catalysed by L-lactate dehydrogenase: hdhL (stu0644), ldh (stu1280).
- L-Cystine => Thiocysteine. L-Cystine + H2O <=> Pyruvate + Ammonia + Thiocysteine (R02408, EC 4.4.1.13). Catalysed by cysteine-S-conjugate beta-lyase: metB2; cysteine-S-conjugate beta-lyase: stu0353.
- L-Serine => Dehydroalanine. L-Serine <=> Dehydroalanine + H2O (R00590, EC 4.3.1.17). Catalysed by L-serine dehydratase: sdaB (stu1316), sdaA (stu1317).
- O-Phospho-L-serine <=> 3-Phosphonooxypyruvate. O-Phospho-L-serine + 2-Oxoglutarate <=> 3-Phosphonooxypyruvate + L-Glutamate (R04173, EC 2.6.1.52). Catalysed by phosphoserine aminotransferase: serC (stu1529).
- 3-Phosphonooxypyruvate <=> 3-Phospho-D-glycerate. 3-Phospho-D-glycerate + NAD+ <=> 3-Phosphonooxypyruvate + NADH + H+ (R01513, EC 1.1.1.95). Catalysed by D-3-phosphoglycerate dehydrogenase / 2-oxoglutarate reductase: serA (stu1527).
- O-Phospho-L-serine => L-Cysteine. O-Phospho-L-serine + Hydrogen sulfide <=> L-Cysteine + Orthophosphate (R07274, EC 2.5.1.47). Catalysed by cysteine synthase: cysM1, cysM2.
- L-Methionine S-oxide => L-Methionine. L-Methionine + Thioredoxin disulfide + H2O <=> L-Methionine S-oxide + Thioredoxin (R02025, EC 1.8.4.14). Catalysed by L-methionine (R)-S-oxide reductase: stu1175.

[Modules complete in this genome]
- Cysteine biosynthesis, serine => cysteine (M00021)
- Methionine biosynthesis, aspartate => homoserine => methionine (M00017)
